One subsystem of 777.26 (emmamglass/PATHGENN), a genome-scale metabolic model of Coxiella burnetii: 5 reactions and 8 genes.
The model file names no subsystems; reactions are grouped by the subsystem or pathway that their identifiers have in BiGG, VMH, KEGG or MetaCyc, so a group may be only a fragment of its pathway.
Gene identifiers with a prefix, such as cbs:COXBURSA331_A1106, appear to be sequence matches in KEGG and can belong to other species.

1. UDP glucuronic epimerase, EC 5.1.3.6
   UDPglucuronate ⇌ UDPgalacturonate  (cytosol)
   Genes: cbs:COXBURSA331_A1106

2. D-Glucoside glucohydrolase, EC 3.2.1.21
   D-Glucoside + H2O ⇌ D-Glucose + ROH  (cytosol)
   Genes: lxy:O159_27230

3. Alpha,Alpha-Trehalase (Vacuolar), EC 3.2.1.28
   TRHL + H2O ⇌ 2 D-Glucose  (cytosol)
   Genes: nhl:Nhal_3182 or daf:Desaf_0530 or cbu:CBU_1346 or nwr:E3U44_10890 or cbd:CBUD_1435

4. Cellobiose Glucohydrolase, EC 3.2.1.21
   CELB + H2O ⇌ 2 beta-D-Glucose  (cytosol)
   Genes: lxy:O159_27230

5. R06228, EC 3.1.3.12
   Trehalose 6-phosphate + H2O ⇌ Phosphate + TRHL  (cytosol)
   Genes: pcay:FRD00_05930

Genes: cbs:COXBURSA331_A1106, lxy:O159_27230, nhl:Nhal_3182, daf:Desaf_0530, cbu:CBU_1346, nwr:E3U44_10890, cbd:CBUD_1435, pcay:FRD00_05930

Subsystem: Starch and sucrose metabolism